Metabolic pathways - Campylobacter jejuni subsp. jejuni ICDCCJ07001 (part 3 of 5)
KEGG pathway cjn01100
Organism: Campylobacter jejuni subsp. jejuni ICDCCJ07001 (Prokaryotes > Bacteria > Campylobacterota > Campylobacter)
Derived from the reference map by orthology, which does not show that the pathway is active here.

## Glycolysis (Embden-Meyerhof pathway), glucose => pyruvate (module M00001, partly present)
(9) 2-Phospho-D-glycerate <=> Phosphoenolpyruvate. Reaction R00658 (ICDCCJ07001_1584), as in step 2 of module M00003.
(10) Phosphoenolpyruvate <=> Pyruvate. ATP + Pyruvate <=> ADP + Phosphoenolpyruvate (R00200, EC 2.7.1.40). Catalysed by pyruvate kinase: ICDCCJ07001_359.

## C5 isoprenoid biosynthesis, non-mevalonate pathway (module M00096, partly present)
(1) D-Glyceraldehyde 3-phosphate + Pyruvate <=> 1-Deoxy-D-xylulose 5-phosphate. Pyruvate + D-Glyceraldehyde 3-phosphate <=> 1-Deoxy-D-xylulose 5-phosphate + CO2 (R05636, EC 2.2.1.7). Catalysed by 1-deoxy-D-xylulose-5-phosphate synthase: ICDCCJ07001_294.
(2) 1-Deoxy-D-xylulose 5-phosphate <=> 2-C-Methyl-D-erythritol 4-phosphate. 2-C-Methyl-D-erythritol 4-phosphate + NADP+ <=> 1-Deoxy-D-xylulose 5-phosphate + NADPH + H+ (R05688, EC 1.1.1.267). Catalysed by 1-deoxy-D-xylulose-5-phosphate reductoisomerase: ICDCCJ07001_1278.
(3) 2-C-Methyl-D-erythritol 4-phosphate <=> 4-(Cytidine 5'-diphospho)-2-C-methyl-D-erythritol. 2-C-Methyl-D-erythritol 4-phosphate + CTP <=> 4-(Cytidine 5'-diphospho)-2-C-methyl-D-erythritol + Diphosphate (R05633, EC 2.7.7.60). Catalysed by 2-C-methyl-D-erythritol 4-phosphate cytidylyltransferase / 2-C-methyl-D-erythritol 2,4-cyclodiphosphate synthase: ICDCCJ07001_1519.
(4) 4-(Cytidine 5'-diphospho)-2-C-methyl-D-erythritol <=> 2-Phospho-4-(cytidine 5'-diphospho)-2-C-methyl-D-erythritol. 4-(Cytidine 5'-diphospho)-2-C-methyl-D-erythritol + ATP <=> 2-Phospho-4-(cytidine 5'-diphospho)-2-C-methyl-D-erythritol + ADP (R05634, EC 2.7.1.148). Catalysed by 4-diphosphocytidyl-2-C-methyl-D-erythritol kinase: ICDCCJ07001_1061.
(5) 2-Phospho-4-(cytidine 5'-diphospho)-2-C-methyl-D-erythritol <=> 2-C-Methyl-D-erythritol 2,4-cyclodiphosphate. 2-Phospho-4-(cytidine 5'-diphospho)-2-C-methyl-D-erythritol <=> 2-C-Methyl-D-erythritol 2,4-cyclodiphosphate + CMP (R05637, EC 4.6.1.12). Catalysed by 2-C-methyl-D-erythritol 4-phosphate cytidylyltransferase / 2-C-methyl-D-erythritol 2,4-cyclodiphosphate synthase: ICDCCJ07001_1519.
(6) 2-C-Methyl-D-erythritol 2,4-cyclodiphosphate <=> 1-Hydroxy-2-methyl-2-butenyl 4-diphosphate. 2-C-Methyl-D-erythritol 2,4-cyclodiphosphate + 2 Reduced ferredoxin <=> 1-Hydroxy-2-methyl-2-butenyl 4-diphosphate + H2O + 2 Oxidized ferredoxin (R08689, EC 1.17.7.1). Catalysed by (E)-4-hydroxy-3-methylbut-2-enyl-diphosphate synthase: ICDCCJ07001_623. Alternatively: 1-Hydroxy-2-methyl-2-butenyl 4-diphosphate + H2O + Oxidized flavodoxin <=> 2-C-Methyl-D-erythritol 2,4-cyclodiphosphate + Reduced flavodoxin (R10859, EC 1.17.7.3). Catalysed by (E)-4-hydroxy-3-methylbut-2-enyl-diphosphate synthase: ICDCCJ07001_623.
(7) 1-Hydroxy-2-methyl-2-butenyl 4-diphosphate <=> Isopentenyl diphosphate. 1-Hydroxy-2-methyl-2-butenyl 4-diphosphate + 2 Reduced ferredoxin + 2 H+ <=> Isopentenyl diphosphate + 2 Oxidized ferredoxin + H2O (R05884, EC 1.17.7.4). Catalysed by 4-hydroxy-3-methylbut-2-en-1-yl diphosphate reductase: ICDCCJ07001_849.
(8) Isopentenyl diphosphate <=> Dimethylallyl diphosphate. Reaction R01123. No gene is listed for this step.

## Pimeloyl-ACP biosynthesis, BioC-BioH pathway, malonyl-ACP => pimeloyl-ACP (module M00572, partly present)
(1) Malonyl-[acyl-carrier protein] <=> Malonyl-[acp] methyl ester. S-Adenosyl-L-methionine + Malonyl-[acyl-carrier protein] <=> S-Adenosyl-L-homocysteine + Malonyl-[acp] methyl ester (R09543, EC 2.1.1.197). Catalysed by malonyl-CoA O-methyltransferase: ICDCCJ07001_277.
(2) Malonyl-[acp] methyl ester <=> 3-Ketoglutaryl-[acp] methyl ester. Malonyl-[acp] methyl ester + Malonyl-[acyl-carrier protein] <=> 3-Ketoglutaryl-[acp] methyl ester + CO2 + Acyl-carrier protein (R10115, EC 2.3.1.179). Catalysed by 3-oxoacyl-[acyl-carrier-protein] synthase II: ICDCCJ07001_407.
(3) 3-Ketoglutaryl-[acp] methyl ester <=> 3-Hydroxyglutaryl-[acp] methyl ester. Reaction R10116. No gene is listed for this step.
(4) 3-Hydroxyglutaryl-[acp] methyl ester <=> Enoylglutaryl-[acp] methyl ester. 3-Hydroxyglutaryl-[acp] methyl ester <=> Enoylglutaryl-[acp] methyl ester + H2O (R10117, EC 4.2.1.59). Catalysed by 3-hydroxyacyl-[acyl-carrier-protein] dehydratase: ICDCCJ07001_250.
(5) Enoylglutaryl-[acp] methyl ester <=> Glutaryl-[acp] methyl ester. Enoylglutaryl-[acp] methyl ester + NADPH + H+ <=> Glutaryl-[acp] methyl ester + NADP+ (R10118, EC 1.3.1.10). Catalysed by enoyl-[acyl-carrier protein] reductase I: ICDCCJ07001_1331.
(6) Glutaryl-[acp] methyl ester <=> 3-Ketopimeloyl-[acp] methyl ester. Glutaryl-[acp] methyl ester + Malonyl-[acyl-carrier protein] <=> 3-Ketopimeloyl-[acp] methyl ester + CO2 + Acyl-carrier protein (R10119, EC 2.3.1.179). Catalysed by 3-oxoacyl-[acyl-carrier-protein] synthase II: ICDCCJ07001_407.
(7) 3-Ketopimeloyl-[acp] methyl ester <=> 3-Hydroxypimeloyl-[acp] methyl ester. Reaction R10120. No gene is listed for this step.
(8) 3-Hydroxypimeloyl-[acp] methyl ester <=> Enoylpimeloyl-[acp] methyl ester. 3-Hydroxypimeloyl-[acp] methyl ester <=> Enoylpimeloyl-[acp] methyl ester + H2O (R10121, EC 4.2.1.59). Catalysed by 3-hydroxyacyl-[acyl-carrier-protein] dehydratase: ICDCCJ07001_250.
(9) Enoylpimeloyl-[acp] methyl ester <=> Pimeloyl-[acyl-carrier protein] methyl ester. Enoylpimeloyl-[acp] methyl ester + NADPH + H+ <=> Pimeloyl-[acyl-carrier protein] methyl ester + NADP+ (R10122, EC 1.3.1.10). Catalysed by enoyl-[acyl-carrier protein] reductase I: ICDCCJ07001_1331.
(10) Pimeloyl-[acyl-carrier protein] methyl ester <=> Pimeloyl-[acyl-carrier protein]. Pimeloyl-[acyl-carrier protein] methyl ester + H2O <=> Pimeloyl-[acyl-carrier protein] + Methanol (R09725, EC 3.1.1.85). Catalysed by pimeloyl-[acyl-carrier protein] methyl ester esterase: ICDCCJ07001_278.

## Thiamine biosynthesis, prokaryotes, AIR (+ DXP/tyrosine) => TMP/TPP (module M00127, partly present)
(1) Sulfur-carrier protein <=> Adenylyl-[sulfur-carrier protein]. Sulfur-carrier protein + ATP <=> Adenylyl-[sulfur-carrier protein] + Diphosphate (R07459, EC 2.7.7.73). Catalysed by sulfur carrier protein ThiS adenylyltransferase: ICDCCJ07001_1009.
(2) Adenylyl-[sulfur-carrier protein] <=> Thiocarboxy-[sulfur-carrier protein]. Reaction R07461. No gene is listed for this step.
(3) New starting compound: L-Tyrosine <=> Iminoglycine. L-Tyrosine + S-Adenosyl-L-methionine + Reduced acceptor <=> Iminoglycine + 4-Cresol + 5'-Deoxyadenosine + L-Methionine + Acceptor (R10246, EC 4.1.99.19). Catalysed by 2-iminoacetate synthase: ICDCCJ07001_1007.
(4) 1-Deoxy-D-xylulose 5-phosphate + Iminoglycine + Thiocarboxy-[sulfur-carrier protein] <=> 2-[(2R,5Z)-2-Carboxy-4-methylthiazol-5(2H)-ylidene]ethyl phosphate. 1-Deoxy-D-xylulose 5-phosphate + Iminoglycine + Thiocarboxy-[sulfur-carrier protein] <=> 2-[(2R,5Z)-2-Carboxy-4-methylthiazol-5(2H)-ylidene]ethyl phosphate + Sulfur-carrier protein + 2 H2O (R10247, EC 2.8.1.10). Catalysed by thiazole synthase: ICDCCJ07001_1008.
(5) 2-[(2R,5Z)-2-Carboxy-4-methylthiazol-5(2H)-ylidene]ethyl phosphate <=> 2-(2-Carboxy-4-methylthiazol-5-yl)ethyl phosphate. Reaction R09977. No gene is listed for this step.
(6) New starting compound: Aminoimidazole ribotide <=> 4-Amino-2-methyl-5-(phosphooxymethyl)pyrimidine. Aminoimidazole ribotide + S-Adenosyl-L-methionine <=> 4-Amino-2-methyl-5-(phosphooxymethyl)pyrimidine + 5'-Deoxyadenosine + L-Methionine + Formate + CO (R03472, EC 4.1.99.17). Catalysed by phosphomethylpyrimidine synthase: ICDCCJ07001_414.
(7) 4-Amino-2-methyl-5-(phosphooxymethyl)pyrimidine <=> 4-Amino-5-hydroxymethyl-2-methylpyrimidine diphosphate. ATP + 4-Amino-2-methyl-5-(phosphooxymethyl)pyrimidine <=> ADP + 4-Amino-5-hydroxymethyl-2-methylpyrimidine diphosphate (R04509, EC 2.7.4.7). Catalysed by hydroxymethylpyrimidine/phosphomethylpyrimidine kinase: ICDCCJ07001_1041.
(8) 4-Amino-5-hydroxymethyl-2-methylpyrimidine diphosphate + 2-(2-Carboxy-4-methylthiazol-5-yl)ethyl phosphate <=> Thiamin monophosphate. 4-Amino-5-hydroxymethyl-2-methylpyrimidine diphosphate + 2-(2-Carboxy-4-methylthiazol-5-yl)ethyl phosphate <=> Thiamin monophosphate + Diphosphate + CO2 (R10712, EC 2.5.1.3). Catalysed by thiamine-phosphate pyrophosphorylase: ICDCCJ07001_1006, ICDCCJ07001_1040.
(9) Thiamin monophosphate <=> Thiamin diphosphate. ATP + Thiamin monophosphate <=> ADP + Thiamin diphosphate (R00617, EC 2.7.4.16). Catalysed by thiamine-monophosphate kinase: ICDCCJ07001_1391.

## Shikimate pathway, phosphoenolpyruvate + erythrose-4P => chorismate (module M00022, partly present)
(1) Phosphoenolpyruvate + D-Erythrose 4-phosphate <=> 2-Dehydro-3-deoxy-D-arabino-heptonate 7-phosphate. Phosphoenolpyruvate + D-Erythrose 4-phosphate + H2O <=> 2-Dehydro-3-deoxy-D-arabino-heptonate 7-phosphate + Orthophosphate (R01826, EC 2.5.1.54). Catalysed by 3-deoxy-7-phosphoheptulonate synthase: ICDCCJ07001_650.
(2) 2-Dehydro-3-deoxy-D-arabino-heptonate 7-phosphate <=> 3-Dehydroquinate. 2-Dehydro-3-deoxy-D-arabino-heptonate 7-phosphate <=> 3-Dehydroquinate + Orthophosphate (R03083, EC 4.2.3.4). Catalysed by 3-dehydroquinate synthase: ICDCCJ07001_967.
(3) 3-Dehydroquinate <=> 3-Dehydroshikimate. 3-Dehydroquinate <=> 3-Dehydroshikimate + H2O (R03084, EC 4.2.1.10). Catalysed by 3-dehydroquinate dehydratase II: ICDCCJ07001_61.
(4) 3-Dehydroshikimate <=> Shikimate. Shikimate + NADP+ <=> 3-Dehydroshikimate + NADPH + H+ (R02413, EC 1.1.1.25). Catalysed by shikimate dehydrogenase: ICDCCJ07001_369.
(5) Shikimate <=> Shikimate 3-phosphate. ATP + Shikimate <=> ADP + Shikimate 3-phosphate (R02412, EC 2.7.1.71). Catalysed by shikimate kinase: ICDCCJ07001_354.
(6) Shikimate 3-phosphate <=> 5-O-(1-Carboxyvinyl)-3-phosphoshikimate. Phosphoenolpyruvate + Shikimate 3-phosphate <=> Orthophosphate + 5-O-(1-Carboxyvinyl)-3-phosphoshikimate (R03460, EC 2.5.1.19). Catalysed by 3-phosphoshikimate 1-carboxyvinyltransferase: ICDCCJ07001_851.
(7) 5-O-(1-Carboxyvinyl)-3-phosphoshikimate <=> Chorismate. Reaction R01714. No gene is listed for this step.

## De novo pyrimidine biosynthesis, glutamine (+ PRPP) => UMP (module M00051, partly present)
(1) L-Glutamine <=> Carbamoyl phosphate. 2 ATP + L-Glutamine + HCO3- + H2O <=> 2 ADP + Orthophosphate + L-Glutamate + Carbamoyl phosphate (R00575, EC 6.3.5.5). Catalysed by carbamoyl-phosphate synthase large subunit: ICDCCJ07001_255; carbamoyl-phosphate synthase small subunit: ICDCCJ07001_1421.
(2) Carbamoyl phosphate <=> N-Carbamoyl-L-aspartate. Carbamoyl phosphate + L-Aspartate <=> Orthophosphate + N-Carbamoyl-L-aspartate (R01397, EC 2.1.3.2). Catalysed by aspartate carbamoyltransferase catalytic subunit: ICDCCJ07001_1056.
(3) N-Carbamoyl-L-aspartate <=> (S)-Dihydroorotate. (S)-Dihydroorotate + H2O <=> N-Carbamoyl-L-aspartate (R01993, EC 3.5.2.3). Catalysed by dihydroorotase: ICDCCJ07001_1146, ICDCCJ07001_238.
(4) (S)-Dihydroorotate <=> Orotate. (S)-Dihydroorotate + Quinone <=> Orotate + Hydroquinone (R01868, EC 1.3.5.2). Catalysed by dihydroorotate dehydrogenase: ICDCCJ07001_777.
(5) Orotate + 5-Phospho-alpha-D-ribose 1-diphosphate <=> Orotidine 5'-phosphate. Orotidine 5'-phosphate + Diphosphate <=> Orotate + 5-Phospho-alpha-D-ribose 1-diphosphate (R01870, EC 2.4.2.10). Catalysed by orotate phosphoribosyltransferase: ICDCCJ07001_217.
(6) Orotidine 5'-phosphate <=> UMP. Orotidine 5'-phosphate <=> UMP + CO2 (R00965, EC 4.1.1.23). Catalysed by orotidine-5'-phosphate decarboxylase: ICDCCJ07001_348.

## Methionine biosynthesis, aspartate => homoserine => methionine (module M00017, partly present)
(1) L-Aspartate <=> 4-Phospho-L-aspartate. Reaction R00480 (ICDCCJ07001_530), as in step 1 of module M00016.
(2) 4-Phospho-L-aspartate <=> L-Aspartate 4-semialdehyde. Reaction R02291 (ICDCCJ07001_984), as in step 2 of module M00016.
(3) L-Aspartate 4-semialdehyde <=> L-Homoserine. Reaction R01773 or R01775. No gene is listed for this step.
(4) L-Homoserine <=> O-Succinyl-L-homoserine. Succinyl-CoA + L-Homoserine <=> CoA + O-Succinyl-L-homoserine (R01777, EC 2.3.1.46). Catalysed by homoserine O-succinyltransferase/O-acetyltransferase: ICDCCJ07001_1629.
(5) O-Succinyl-L-homoserine <=> L-Cystathionine. Reaction R03260. No gene is listed for this step.
(6) From the product of step 3: L-Homoserine <=> O-Phospho-L-homoserine. ATP + L-Homoserine <=> ADP + O-Phospho-L-homoserine (R01771, EC 2.7.1.39). Catalysed by homoserine kinase: ICDCCJ07001_127.
(7) O-Phospho-L-homoserine <=> L-Cystathionine. Reaction R13363. No gene is listed for this step.
(8) L-Cystathionine <=> L-Homocysteine. L-Cystathionine + H2O <=> L-Homocysteine + Ammonia + Pyruvate (R01286, EC 4.4.1.13). Catalysed by cysteine-S-conjugate beta-lyase: ICDCCJ07001_1326.
(9) L-Homocysteine <=> L-Methionine. 5-Methyltetrahydropteroyltri-L-glutamate + L-Homocysteine <=> Tetrahydropteroyltri-L-glutamate + L-Methionine (R04405, EC 2.1.1.14). Catalysed by 5-methyltetrahydropteroyltriglutamate--homocysteine methyltransferase: ICDCCJ07001_1153.

## Arginine biosynthesis, glutamate => acetylcitrulline => arginine (module M00845, partly present)
(1) L-Glutamate <=> N-Acetyl-L-glutamate. Acetyl-CoA + L-Glutamate <=> CoA + N-Acetyl-L-glutamate (R00259, EC 2.3.1.1). Catalysed by N-acetylglutamate synthase: ICDCCJ07001_208.
(2) N-Acetyl-L-glutamate <=> N-Acetyl-L-glutamate 5-phosphate. ATP + N-Acetyl-L-glutamate <=> ADP + N-Acetyl-L-glutamate 5-phosphate (R02649, EC 2.7.2.8). Catalysed by acetylglutamate kinase: ICDCCJ07001_209.
(3) N-Acetyl-L-glutamate 5-phosphate <=> N-Acetyl-L-glutamate 5-semialdehyde. N-Acetyl-L-glutamate 5-semialdehyde + Orthophosphate + NADP+ <=> N-Acetyl-L-glutamate 5-phosphate + NADPH + H+ (R03443, EC 1.2.1.38). Catalysed by N-acetyl-gamma-glutamyl-phosphate reductase: ICDCCJ07001_207.
(4) N-Acetyl-L-glutamate 5-semialdehyde <=> N-Acetylornithine. N-Acetylornithine + 2-Oxoglutarate <=> N-Acetyl-L-glutamate 5-semialdehyde + L-Glutamate (R02283, EC 2.6.1.11). Catalysed by acetylornithine/N-succinyldiaminopimelate aminotransferase: ICDCCJ07001_210.
(5) N-Acetylornithine + Carbamoyl phosphate <=> N-Acetyl-L-citrulline. Reaction R07245. No gene is listed for this step.
(6) N-Acetyl-L-citrulline <=> L-Citrulline. Reaction R09107. No gene is listed for this step.
(7) L-Citrulline + L-Aspartate <=> N-(L-Arginino)succinate. Reaction R01954 (ICDCCJ07001_608), as in step 2 of module M00844.
(8) N-(L-Arginino)succinate <=> L-Arginine + Fumarate. Reaction R01086 (ICDCCJ07001_883), as in step 3 of module M00844.

## Pyrimidine deoxyribonucleotide biosynthesis, UDP => dTTP (module M00938, partly present)
(1) UDP <=> dUDP. Reaction R02018 (ICDCCJ07001_20, ICDCCJ07001_215), as in step 7 of module M00053.
(2) dUDP <=> dUTP. Reaction R02331 (ICDCCJ07001_304), as in step 8 of module M00053.
(3) dUTP <=> dUMP. Reaction R02100. No gene is listed for this step.
(4) dUMP <=> dTMP. 5,10-Methylenetetrahydrofolate + dUMP + NADPH + H+ <=> Tetrahydrofolate + dTMP + NADP+ (R06613, EC 2.1.1.148). Catalysed by thymidylate synthase (FAD): ICDCCJ07001_22.
(5) dTMP <=> dTDP. ATP + dTMP <=> ADP + dTDP (R02094, EC 2.7.4.9). Catalysed by dTMP kinase: ICDCCJ07001_738.
(6) dTDP <=> dTTP. ATP + dTDP <=> ADP + dTTP (R02093, EC 2.7.4.6). Catalysed by nucleoside-diphosphate kinase: ICDCCJ07001_304.

## Pantothenate biosynthesis, valine/L-aspartate => pantothenate (module M00119, partly present)
(1) L-Valine <=> 3-Methyl-2-oxobutanoic acid. Reaction R01214 (ICDCCJ07001_247), as in step 5 of module M00019.
(2) 3-Methyl-2-oxobutanoic acid <=> 2-Dehydropantoate. 5,10-Methylenetetrahydrofolate + 3-Methyl-2-oxobutanoic acid + H2O <=> Tetrahydrofolate + 2-Dehydropantoate (R01226, EC 2.1.2.11). Catalysed by 3-methyl-2-oxobutanoate hydroxymethyltransferase: ICDCCJ07001_272.
(3) 2-Dehydropantoate <=> (R)-Pantoate. Reaction R02472. No gene is listed for this step.
(4) New starting compound: L-Aspartate <=> beta-Alanine. L-Aspartate <=> beta-Alanine + CO2 (R00489, EC 4.1.1.11). Catalysed by aspartate 1-decarboxylase: ICDCCJ07001_270.
(5) (R)-Pantoate + beta-Alanine <=> Pantothenate. ATP + (R)-Pantoate + beta-Alanine <=> AMP + Diphosphate + Pantothenate (R02473, EC 6.3.2.1). Catalysed by pantoate--beta-alanine ligase: ICDCCJ07001_271.

## Biotin biosynthesis, pimeloyl-ACP/CoA => biotin (module M00123, partly present)
(1) Pimeloyl-[acyl-carrier protein] <=> 8-Amino-7-oxononanoate. Pimeloyl-[acyl-carrier protein] + L-Alanine <=> 8-Amino-7-oxononanoate + Acyl-carrier protein + CO2 (R10124, EC 2.3.1.47). Catalysed by 8-amino-7-oxononanoate synthase: ICDCCJ07001_279.
(2) New starting compound: Pimeloyl-CoA <=> 8-Amino-7-oxononanoate. Pimeloyl-CoA + L-Alanine <=> 8-Amino-7-oxononanoate + CoA + CO2 (R03210, EC 2.3.1.47). Catalysed by 8-amino-7-oxononanoate synthase: ICDCCJ07001_279.
(3) 8-Amino-7-oxononanoate <=> 7,8-Diaminononanoate. S-Adenosyl-L-methionine + 8-Amino-7-oxononanoate <=> S-Adenosyl-4-methylthio-2-oxobutanoate + 7,8-Diaminononanoate (R03231, EC 2.6.1.62). Catalysed by adenosylmethionine---8-amino-7-oxononanoate aminotransferase: ICDCCJ07001_280.
(4) 7,8-Diaminononanoate <=> Dethiobiotin. Reaction R03182. No gene is listed for this step.
(5) Dethiobiotin <=> Biotin. Dethiobiotin + Sulfur donor + 2 S-Adenosyl-L-methionine + 2 e- + 2 H+ <=> Biotin + 2 L-Methionine + 2 5'-Deoxyadenosine (R01078, EC 2.8.1.6). Catalysed by biotin synthase: ICDCCJ07001_1592.

## Adenine ribonucleotide degradation, AMP => Urate (module M00958, partly present)
(1) AMP <=> IMP. Reaction R00181. No gene is listed for this step.
(2) IMP <=> Inosine. IMP + H2O <=> Inosine + Orthophosphate (R01126, EC 3.1.3.5). Catalysed by 5'/3'-nucleotidase: ICDCCJ07001_268.
(3) From the substrate of step 1: AMP <=> Adenosine. AMP + H2O <=> Adenosine + Orthophosphate (R00183, EC 3.1.3.5). Catalysed by 5'/3'-nucleotidase: ICDCCJ07001_268.
(4) Adenosine <=> Inosine. Adenosine + H2O <=> Inosine + Ammonia (R01560, EC 3.5.4.4). Catalysed by purine-nucleoside/S-methyl-5'-thioadenosine phosphorylase / adenosine deaminase: ICDCCJ07001_1165.
(5) Inosine <=> Hypoxanthine. Inosine + Orthophosphate <=> Hypoxanthine + alpha-D-Ribose 1-phosphate (R01863, EC 2.4.2.1). Catalysed by purine-nucleoside/S-methyl-5'-thioadenosine phosphorylase / adenosine deaminase: ICDCCJ07001_1165.
(6) Hypoxanthine <=> Xanthine. Reaction R01768 or R01769. No gene is listed for this step.
(7) Xanthine <=> Urate. Reaction R02103 or R02107. No gene is listed for this step.

## Tyrosine biosynthesis, chorismate => HPP => tyrosine (module M00025, partly present)
(1) Chorismate <=> Prephenate (R01715, EC 5.4.99.5). Catalysed by chorismate mutase / prephenate dehydratase: ICDCCJ07001_288.
(2) Prephenate <=> 3-(4-Hydroxyphenyl)pyruvate. Prephenate + NAD+ <=> 3-(4-Hydroxyphenyl)pyruvate + CO2 + NADH + H+ (R01728, EC 1.3.1.12). Catalysed by prephenate dehydrogenase: ICDCCJ07001_123.
(3) 3-(4-Hydroxyphenyl)pyruvate <=> L-Tyrosine. L-Tyrosine + 2-Oxoglutarate <=> 3-(4-Hydroxyphenyl)pyruvate + L-Glutamate (R00734, EC 2.6.1.1, 2.6.1.9). Catalysed by aspartate aminotransferase: ICDCCJ07001_734; histidinol-phosphate aminotransferase: ICDCCJ07001_289.

## C1-unit interconversion, prokaryotes (module M00140, partly present)
(1) Tetrahydrofolate <=> 5,10-Methylenetetrahydrofolate. 5,10-Methylenetetrahydrofolate + Glycine + H2O <=> Tetrahydrofolate + L-Serine (R00945, EC 2.1.2.1). Catalysed by glycine hydroxymethyltransferase: ICDCCJ07001_366.
(2) 5,10-Methylenetetrahydrofolate <=> 5,10-Methenyltetrahydrofolate. 5,10-Methylenetetrahydrofolate + NADP+ <=> 5,10-Methenyltetrahydrofolate + NADPH (R01220, EC 1.5.1.5). Catalysed by methylenetetrahydrofolate dehydrogenase (NADP+) / methenyltetrahydrofolate cyclohydrolase: ICDCCJ07001_820.
(3) 5,10-Methenyltetrahydrofolate <=> 10-Formyltetrahydrofolate. 5,10-Methenyltetrahydrofolate + H2O <=> 10-Formyltetrahydrofolate + H+ (R01655, EC 3.5.4.9). Catalysed by methylenetetrahydrofolate dehydrogenase (NADP+) / methenyltetrahydrofolate cyclohydrolase: ICDCCJ07001_820.
(4) 10-Formyltetrahydrofolate <=> Tetrahydrofolate. Reaction R00943. No gene is listed for this step.

## Isoleucine biosynthesis, pyruvate => 2-oxobutanoate (module M00535, partly present)
(1) Pyruvate <=> (R)-2-Methylmalate. Reaction R07399. No gene is listed for this step.
(2) (R)-2-Methylmalate <=> 2-Methylmaleate. (R)-2-Methylmalate <=> 2-Methylmaleate + H2O (R03896, EC 4.2.1.35). Catalysed by 3-isopropylmalate/(R)-2-methylmalate dehydratase large subunit: ICDCCJ07001_1622; 3-isopropylmalate/(R)-2-methylmalate dehydratase small subunit: ICDCCJ07001_1621.
(3) 2-Methylmaleate <=> D-erythro-3-Methylmalate. 2-Methylmaleate + H2O <=> D-erythro-3-Methylmalate (R03898, EC 4.2.1.35). Catalysed by 3-isopropylmalate/(R)-2-methylmalate dehydratase large subunit: ICDCCJ07001_1622; 3-isopropylmalate/(R)-2-methylmalate dehydratase small subunit: ICDCCJ07001_1621.
(4) D-erythro-3-Methylmalate <=> 2-Oxobutanoate. 2-Oxobutanoate + CO2 + NADH + H+ <=> D-erythro-3-Methylmalate + NAD+ (R00994, EC 1.1.1.85). Catalysed by 3-isopropylmalate dehydrogenase: ICDCCJ07001_1623.

## Thiamine salvage pathway, HMP/HET => TMP (module M00899, partly present)
(1) 5-(2-Hydroxyethyl)-4-methylthiazole <=> 4-Methyl-5-(2-phosphooxyethyl)thiazole. Reaction R04448. No gene is listed for this step.
(2) New starting compound: 4-Amino-5-hydroxymethyl-2-methylpyrimidine <=> 4-Amino-2-methyl-5-(phosphooxymethyl)pyrimidine. ATP + 4-Amino-5-hydroxymethyl-2-methylpyrimidine <=> ADP + 4-Amino-2-methyl-5-(phosphooxymethyl)pyrimidine (R03471, EC 2.7.1.49). Catalysed by hydroxymethylpyrimidine/phosphomethylpyrimidine kinase: ICDCCJ07001_1041.
(3) 4-Amino-2-methyl-5-(phosphooxymethyl)pyrimidine <=> 4-Amino-5-hydroxymethyl-2-methylpyrimidine diphosphate. Reaction R04509 (ICDCCJ07001_1041), as in step 7 of module M00127.
(4) 4-Amino-5-hydroxymethyl-2-methylpyrimidine diphosphate + 4-Methyl-5-(2-phosphooxyethyl)thiazole <=> Thiamin monophosphate. 4-Amino-5-hydroxymethyl-2-methylpyrimidine diphosphate + 4-Methyl-5-(2-phosphooxyethyl)thiazole <=> Diphosphate + Thiamin monophosphate (R03223, EC 2.5.1.3). Catalysed by thiamine-phosphate pyrophosphorylase: ICDCCJ07001_1006, ICDCCJ07001_1040.

## Serine biosynthesis, glycerate-3P => serine (module M00020, partly present)
(1) 3-Phospho-D-glycerate <=> 3-Phosphonooxypyruvate. 3-Phospho-D-glycerate + NAD+ <=> 3-Phosphonooxypyruvate + NADH + H+ (R01513, EC 1.1.1.95). Catalysed by D-3-phosphoglycerate dehydrogenase / 2-oxoglutarate reductase: ICDCCJ07001_846.
(2) 3-Phosphonooxypyruvate <=> O-Phospho-L-serine. Reaction R04173. No gene is listed for this step.
(3) O-Phospho-L-serine <=> L-Serine. O-Phospho-L-serine + H2O <=> L-Serine + Orthophosphate (R00582, EC 3.1.3.3). Catalysed by phosphoserine phosphatase: ICDCCJ07001_259.

## Proline biosynthesis, glutamate => proline (module M00015, partly present)
(1) L-Glutamate <=> L-Glutamyl 5-phosphate. ATP + L-Glutamate <=> ADP + L-Glutamyl 5-phosphate (R00239, EC 2.7.2.11). Catalysed by glutamate 5-kinase: ICDCCJ07001_90.
(2) L-Glutamyl 5-phosphate <=> L-Glutamate 5-semialdehyde. L-Glutamate 5-semialdehyde + Orthophosphate + NADP+ <=> L-Glutamyl 5-phosphate + NADPH + H+ (R03313, EC 1.2.1.41). Catalysed by glutamate-5-semialdehyde dehydrogenase: ICDCCJ07001_503.
(3) L-Glutamate 5-semialdehyde <=> (S)-1-Pyrroline-5-carboxylate. L-Glutamate 5-semialdehyde <=> (S)-1-Pyrroline-5-carboxylate + H2O (R03314). Non-enzymatic.
(4) (S)-1-Pyrroline-5-carboxylate <=> L-Proline. Reaction R01251. No gene is listed for this step.

## UDP-Glc biosynthesis, Glc => UDP-Glc (module M00549, partly present)
(1) alpha-D-Glucose <=> alpha-D-Glucose 6-phosphate. Reaction R01786 or R02189. No gene is listed for this step.
(2) alpha-D-Glucose 6-phosphate <=> D-Glucose 1-phosphate. D-Glucose 1-phosphate <=> alpha-D-Glucose 6-phosphate (R00959, EC 5.4.2.2). Catalysed by phosphomannomutase / phosphoglucomutase: ICDCCJ07001_1338.
(3) D-Glucose 1-phosphate <=> UDP-glucose. UTP + D-Glucose 1-phosphate <=> Diphosphate + UDP-glucose (R00289, EC 2.7.7.9). Catalysed by UTP--glucose-1-phosphate uridylyltransferase: ICDCCJ07001_1455.

## Guanine ribonucleotide degradation, GMP => Urate (module M00959, partly present)
(1) GMP <=> Guanosine. GMP + H2O <=> Guanosine + Orthophosphate (R01227, EC 3.1.3.5). Catalysed by 5'/3'-nucleotidase: ICDCCJ07001_268.
(2) Guanosine <=> Guanine. Guanosine + Orthophosphate <=> Guanine + alpha-D-Ribose 1-phosphate (R02147, EC 2.4.2.1). Catalysed by purine-nucleoside/S-methyl-5'-thioadenosine phosphorylase / adenosine deaminase: ICDCCJ07001_1165.
(3) Guanine <=> Xanthine. Reaction R01676. No gene is listed for this step.
(4) Xanthine <=> Urate. Reaction R02103 or R02107. No gene is listed for this step.

## CDP-Abe biosynthesis, Glc-1P => CDP-Abe (module M01030, partly present)
(1) D-Glucose 1-phosphate <=> CDP-glucose. CTP + D-Glucose 1-phosphate <=> Diphosphate + CDP-glucose (R00956, EC 2.7.7.33). Catalysed by glucose-1-phosphate cytidylyltransferase: ICDCCJ07001_1367.
(2) CDP-glucose <=> CDP-4-dehydro-6-deoxy-D-glucose. CDP-glucose <=> CDP-4-dehydro-6-deoxy-D-glucose + H2O (R02426, EC 4.2.1.45). Catalysed by CDP-glucose 4,6-dehydratase: ICDCCJ07001_1366.
(3) CDP-4-dehydro-6-deoxy-D-glucose <=> CDP-4-dehydro-3,6-dideoxy-D-glucose. Reaction R03391 or R03392. No gene is listed for this step.
(4) CDP-4-dehydro-3,6-dideoxy-D-glucose <=> CDP-abequose. Reaction R08711. No gene is listed for this step.

## UDP-Xyl/L-Ara biosynthesis, UDP-Glc => UDP-Xyl => UDP-L-Ala (module M00997, partly present)
(1) UDP-glucose <=> UDP-glucuronate. UDP-glucose + H2O + 2 NAD+ <=> UDP-glucuronate + 2 NADH + 2 H+ (R00286, EC 1.1.1.22). Catalysed by UDPglucose 6-dehydrogenase: ICDCCJ07001_1372.
(2) UDP-glucuronate <=> UDP-D-xylose. UDP-glucuronate <=> UDP-D-xylose + CO2 (R01384, EC 4.1.1.35). Catalysed by UDP-glucuronate decarboxylase: ICDCCJ07001_1373.
(3) UDP-D-xylose <=> UDP-L-arabinose. Reaction R01473. No gene is listed for this step.

## GDP-D-Rha biosynthesis, GDP-Man => GDP-D-Rha (module M01018, partly present)
(1) GDP-mannose <=> GDP-4-dehydro-6-deoxy-D-mannose. Reaction R00888. No gene is listed for this step.
(2) GDP-4-dehydro-6-deoxy-D-mannose <=> GDP-6-deoxy-D-mannose. GDP-6-deoxy-D-mannose + NAD+ <=> GDP-4-dehydro-6-deoxy-D-mannose + NADH + H+ (R03397, EC 1.1.1.281). Catalysed by GDP-4-dehydro-6-deoxy-D-mannose reductase: ICDCCJ07001_1357. Alternatively: GDP-6-deoxy-D-mannose + NADP+ <=> GDP-4-dehydro-6-deoxy-D-mannose + NADPH + H+ (R03399, EC 1.1.1.281). Catalysed by GDP-4-dehydro-6-deoxy-D-mannose reductase: ICDCCJ07001_1357.

## Further reactions
- (3R)-3-Hydroxybutanoyl-[acyl-carrier protein] <=> But-2-enoyl-[acyl-carrier protein]. (3R)-3-Hydroxybutanoyl-[acyl-carrier protein] <=> But-2-enoyl-[acyl-carrier protein] + H2O (R04428, EC 4.2.1.59). Catalysed by 3-hydroxyacyl-[acyl-carrier-protein] dehydratase: ICDCCJ07001_250.
- But-2-enoyl-[acyl-carrier protein] <=> Butyryl-[acp]. Butyryl-[acp] + NAD+ <=> But-2-enoyl-[acyl-carrier protein] + NADH + H+ (R04429, EC 1.3.1.9). Catalysed by enoyl-[acyl-carrier protein] reductase I: ICDCCJ07001_1331.
- But-2-enoyl-[acyl-carrier protein] <=> Butyryl-[acp]. Butyryl-[acp] + NADP+ <=> But-2-enoyl-[acyl-carrier protein] + NADPH + H+ (R04430, EC 1.3.1.10). Catalysed by enoyl-[acyl-carrier protein] reductase I: ICDCCJ07001_1331.
- Butyryl-[acp] + Malonyl-[acyl-carrier protein] <=> 3-Oxohexanoyl-[acp]. Butyryl-[acp] + Malonyl-[acyl-carrier protein] <=> 3-Oxohexanoyl-[acp] + CO2 + Acyl-carrier protein (R04952, EC 2.3.1.179). Catalysed by 3-oxoacyl-[acyl-carrier-protein] synthase II: ICDCCJ07001_407.
- (3R)-3-Hydroxyhexanoyl-[acyl-carrier protein] <=> trans-Hex-2-enoyl-[acp]. (3R)-3-Hydroxyhexanoyl-[acyl-carrier protein] <=> trans-Hex-2-enoyl-[acp] + H2O (R04954, EC 4.2.1.59). Catalysed by 3-hydroxyacyl-[acyl-carrier-protein] dehydratase: ICDCCJ07001_250.
- trans-Hex-2-enoyl-[acp] <=> Hexanoyl-[acp]. Hexanoyl-[acp] + NAD+ <=> trans-Hex-2-enoyl-[acp] + NADH + H+ (R04955, EC 1.3.1.9). Catalysed by enoyl-[acyl-carrier protein] reductase I: ICDCCJ07001_1331.
- trans-Hex-2-enoyl-[acp] <=> Hexanoyl-[acp]. Hexanoyl-[acp] + NADP+ <=> trans-Hex-2-enoyl-[acp] + NADPH + H+ (R04956, EC 1.3.1.10). Catalysed by enoyl-[acyl-carrier protein] reductase I: ICDCCJ07001_1331.
- Hexanoyl-[acp] + Malonyl-[acyl-carrier protein] <=> 3-Oxooctanoyl-[acp]. Hexanoyl-[acp] + Malonyl-[acyl-carrier protein] <=> 3-Oxooctanoyl-[acp] + CO2 + Acyl-carrier protein (R04957, EC 2.3.1.179). Catalysed by 3-oxoacyl-[acyl-carrier-protein] synthase II: ICDCCJ07001_407.
- (3R)-3-Hydroxyoctanoyl-[acyl-carrier protein] <=> trans-Oct-2-enoyl-[acp]. (3R)-3-Hydroxyoctanoyl-[acyl-carrier protein] <=> trans-Oct-2-enoyl-[acp] + H2O (R04537, EC 4.2.1.59). Catalysed by 3-hydroxyacyl-[acyl-carrier-protein] dehydratase: ICDCCJ07001_250.
- trans-Oct-2-enoyl-[acp] <=> Octanoyl-[acp]. Octanoyl-[acp] + NAD+ <=> trans-Oct-2-enoyl-[acp] + NADH + H+ (R04958, EC 1.3.1.9). Catalysed by enoyl-[acyl-carrier protein] reductase I: ICDCCJ07001_1331.
- trans-Oct-2-enoyl-[acp] <=> Octanoyl-[acp]. Octanoyl-[acp] + NADP+ <=> trans-Oct-2-enoyl-[acp] + NADPH + H+ (R04959, EC 1.3.1.10). Catalysed by enoyl-[acyl-carrier protein] reductase I: ICDCCJ07001_1331.
- Octanoyl-[acp] + Malonyl-[acyl-carrier protein] <=> 3-Oxodecanoyl-[acp]. Octanoyl-[acp] + Malonyl-[acyl-carrier protein] <=> 3-Oxodecanoyl-[acp] + CO2 + Acyl-carrier protein (R04960, EC 2.3.1.179). Catalysed by 3-oxoacyl-[acyl-carrier-protein] synthase II: ICDCCJ07001_407.
- (3R)-3-Hydroxydecanoyl-[acyl-carrier protein] <=> trans-Dec-2-enoyl-[acp]. (3R)-3-Hydroxydecanoyl-[acyl-carrier protein] <=> trans-Dec-2-enoyl-[acp] + H2O (R04535, EC 4.2.1.59). Catalysed by 3-hydroxyacyl-[acyl-carrier-protein] dehydratase: ICDCCJ07001_250.
- trans-Dec-2-enoyl-[acp] <=> Decanoyl-[acp]. Decanoyl-[acp] + NAD+ <=> trans-Dec-2-enoyl-[acp] + NADH + H+ (R04961, EC 1.3.1.9). Catalysed by enoyl-[acyl-carrier protein] reductase I: ICDCCJ07001_1331.
